Model Exported from COBRA Toolbox (emilpaulitz/PCM): Glycine, serine and threonine metabolism
Organism: an organism or community that the file does not name
18 reactions and 38 genes.

- Serine => Ammonia + Pyruvate in the chloroplast. L-serine ammonia-lyase (EC 4.3.1.19, 4.3.1.17), encoded by LOC112286577.
- Pyruvate + Serine + H+, proton <=> L-Alanine + Hydroxypyruvate in the chloroplast. L-serine:pyruvate aminotransferase (EC 2.6.1.51), encoded by Potri.001G253300 or Potri.009G047700. Evidence and GPR from Uniprot or BRENDA
- NAD+ + Glycerate <=> NADH + Hydroxypyruvate in the chloroplast. D-glycerate:NAD+ 2-oxidoreductase (EC 1.1.1.26, 1.1.1.29, 1.1.1.81), no gene assigned. Imported from aragem model, gpr from Uniprot
- Adenosine 5-triphosphate + Aspartate => Adenosine 5-diphosphate + Aspartyl-4-phosphate in the chloroplast. ATP:L-aspartate 4-phosphotransferase (EC 2.7.2.4), encoded by LOC112274148 or LOC112274716 or LOC112277534.
- NADP+ + Orthophosphate + Aspartate 4-semialdehyde <=> NADPH + H+, proton + Aspartyl-4-phosphate in the chloroplast. L-Aspartate-4-semialdehyde:NADP+ oxidoreductase (phosphorylating) (EC 1.2.1.11), encoded by LOC112282327.
- NAD+ + 3-Phosphoglycerate <=> NADH + H+, proton + 3-Phosphohydroxypyruvate in the chloroplast. 3-Phospho-D-glycerate:NAD+ 2-oxidoreductase (EC 1.1.1.95), encoded by LOC112283302 or LOC112284905 or LOC112285164 or LOC112288750.
- NAD+ + Homoserine <=> NADH + H+, proton + Aspartate 4-semialdehyde in the chloroplast. L-Homoserine:NAD+ oxidoreductase (EC 1.1.1.3), no gene assigned.
- H2O, water + NAD+ + Betaine aldehyde <=> NADH + 2 H+, proton + Betaine in the chloroplast. p-cumic alcohol:NAD+ oxidoreductase (EC 1.2.1.8), encoded by LOC112282775. Imported from aragem model, gpr from Uniprot
- H2O, water + O2, oxygen + H+, proton + Aminoacetone => Ammonia + Hydrogen peroxide + Methylglyoxal in the chloroplast. aminoacetone:oxygen oxidoreductase(deaminating) (EC 1.4.3.21, 1.4.3.4), encoded by rbcL_GeneID:36487139_ribulose. Evidence and GPR from Uniprot or BRENDA
- alpha-Ketoglutarate, 2-Oxoglutarate + O-Phosphoserine <=> Glutamate + 3-Phosphohydroxypyruvate in the chloroplast. 3-Phosphoserine:2-oxoglutarate aminotransferase (EC 2.6.1.52), encoded by LOC112286763.
- 2-Phosphoglycerate <=> 3-Phosphoglycerate in the chloroplast. D-phosphoglycerate 2,3-phosphomutase (EC 5.4.2.11, 5.4.2.12), encoded by LOC112282041.
- Serine + Indoleglycerol phosphate => H2O, water + L-Tryptophan + 2 H+, proton + Glyceraldehyde 3-phosphate in the chloroplast. L-serine hydro-lyase [adding 1-C-(indol-3-yl)glycerol 3-phosphate; L-tryptophan and glyceraldehyde-3-phosphate-forming] (EC 4.2.1.20), encoded by (At3g54640 and (lcl_NC_037270.1_prot_XP_024401912.1_811 or lcl_NC_037270.1_prot_XP_024401913.1_812 or lcl_NC_037270.1_prot_XP_024401914.1_813 or lcl_NC_037270.1_prot_XP_024401915.1_814 or lcl_NC_037274.1_prot_XP_024361021.1_581 or lcl_NC_037274.1_prot_XP_024361022.1_582 or lcl_NC_037274.1_prot_XP_024361023.1_583 or lcl_NC_037274.1_prot_XP_024361024.1_584 or lcl_NC_037274.1_prot_XP_024361025.1_585 or lcl_NC_037274.1_prot_XP_024361026.1_586 or lcl_NC_037274.1_prot_XP_024361027.1_587 or lcl_NC_037274.1_prot_XP_024361028.1_588 or lcl_NC_037274.1_prot_XP_024361029.1_589 or lcl_NC_037274.1_prot_XP_024361030.1_590 or lcl_NC_037274.1_prot_XP_024361031.1_591 or lcl_NC_037274.1_prot_XP_024361032.1_592)) or (At3g54640 and (lcl_NC_037270.1_prot_XP_024401912.1_811 or lcl_NC_037270.1_prot_XP_024401913.1_812 or lcl_NC_037270.1_prot_XP_024401914.1_813 or lcl_NC_037270.1_prot_XP_024401915.1_814 or lcl_NC_037274.1_prot_XP_024361021.1_581 or lcl_NC_037274.1_prot_XP_024361022.1_582 or lcl_NC_037274.1_prot_XP_024361023.1_583 or lcl_NC_037274.1_prot_XP_024361024.1_584 or lcl_NC_037274.1_prot_XP_024361025.1_585 or lcl_NC_037274.1_prot_XP_024361026.1_586 or lcl_NC_037274.1_prot_XP_024361027.1_587 or lcl_NC_037274.1_prot_XP_024361028.1_588 or lcl_NC_037274.1_prot_XP_024361029.1_589 or lcl_NC_037274.1_prot_XP_024361030.1_590 or lcl_NC_037274.1_prot_XP_024361031.1_591 or lcl_NC_037274.1_prot_XP_024361032.1_592)).
- H2O, water + O-Phosphohomoserine => Orthophosphate + L-Threonine in the chloroplast. O-phospho-L-homoserine phosphate-lyase (adding water;L-threonine-forming) (EC 4.2.3.1), encoded by LOC112276588 or LOC112285741.
- L-Threonine => Ammonia + 2-Oxobutanoate in the chloroplast. L-threonine ammonia-lyase (2-oxobutanoate-forming) (EC 4.3.1.19), encoded by LOC112286577.
- L-Threonine <=> Glycine + Acetaldehyde in the chloroplast. L-threonine acetaldehyde-lyase (glycine-forming) (EC 4.1.2.48, 4.1.2.5), encoded by Potri.013G046400 or Potri.019G018500. Evidence and GPR from Uniprot or BRENDA
- H2O, water + NADP+ + Betaine aldehyde => NADPH + 2 H+, proton + Betaine in the chloroplast. p-cumic alcohol:NADP+ oxidoreductase (EC 1.2.1.8), encoded by LOC112282775. Imported from aragem model, gpr from Uniprot
- Serine + Homocysteine <=> H2O, water + Cystathionine in the chloroplast. L-serine hydro-lyase (adding homocysteine; L-cystathionine-forming) (EC 4.2.1.22), encoded by lcl_NC_037274.1_prot_XP_024360091.1_955. Evidence and GPR from Uniprot or BRENDA
- Adenosine 5-triphosphate + Homoserine => Adenosine 5-diphosphate + H+, proton + O-Phosphohomoserine in the chloroplast. H-Ser kinase (EC 2.7.1.39), encoded by LOC112282057.

Genes: LOC112286577, LOC112274148, LOC112274716, LOC112277534, LOC112276588, LOC112285741, LOC112283302, LOC112284905, LOC112285164, LOC112288750, LOC112282041, LOC112282327, At3g54640, lcl_NC_037270.1_prot_XP_024401912.1_811, lcl_NC_037270.1_prot_XP_024401913.1_812, lcl_NC_037270.1_prot_XP_024401914.1_813, lcl_NC_037270.1_prot_XP_024401915.1_814, lcl_NC_037274.1_prot_XP_024361021.1_581, lcl_NC_037274.1_prot_XP_024361022.1_582, lcl_NC_037274.1_prot_XP_024361023.1_583, lcl_NC_037274.1_prot_XP_024361024.1_584, lcl_NC_037274.1_prot_XP_024361025.1_585, lcl_NC_037274.1_prot_XP_024361026.1_586, lcl_NC_037274.1_prot_XP_024361027.1_587, lcl_NC_037274.1_prot_XP_024361028.1_588, lcl_NC_037274.1_prot_XP_024361029.1_589, lcl_NC_037274.1_prot_XP_024361030.1_590, lcl_NC_037274.1_prot_XP_024361031.1_591, lcl_NC_037274.1_prot_XP_024361032.1_592, LOC112286763, LOC112282057, LOC112282775, rbcL_GeneID:36487139_ribulose, lcl_NC_037274.1_prot_XP_024360091.1_955, Potri.001G253300, Potri.009G047700, Potri.013G046400, Potri.019G018500